Chloroalkane and chloroalkene degradation in Mycoplasmoides pneumoniae 54524
Subsystem of 1263757.3 (emmamglass/Bacterial_Pathogens_GENRE_Database), a genome-scale metabolic model of Mycoplasmoides pneumoniae 54524. It holds 3 reactions and 2 genes.
The model file names no subsystems; reactions are grouped by the subsystem or pathway that their identifiers have in BiGG, VMH, KEGG or MetaCyc, so a group may be only a fragment of its pathway.
The model names genes by KEGG entries, such as phb:HYN04_09505. These are probably homologs, not this organism's own genes.

1. cis-3-Chloro-2-propene-1-ol:NAD+ oxidoreductase, EC 1.1.1.1
   cis-3-Chloro-2-propene-1-ol + NAD ⇌ cis-3-Chloroallyl aldehyde + NADH + H+  (cytosol)
   Genes: phb:HYN04_09505

2. Formaldehyde dehydrogenase, EC 1.2.1.46
   Formaldehyde + H2O + NAD ⇌ Formate + NADH + 2 H+  (cytosol)
   Genes: strd:NI25_19920

3. R09158
   Trichloroacetate → CO2  (cytosol)

Genes: phb:HYN04_09505, strd:NI25_19920